C_beijerinckii_791 (DriesClose/Validation-PaRMMoSaHN): L-leucine degradation V (oxidative Stickland reaction)
Organism: an organism or community that the file does not name
4 reactions and 3 genes.

1. L-Leucine:2-oxoglutarate aminotransferase (rxn00806_c0), EC 2.6.1.42
   2-Oxoglutarate + L-Leucine ⇌ L-Glutamate + 4MOP  (cytosol)
   Genes: HFBJIN_05660

2. L-Valine:2-oxoglutarate aminotransferase (rxn00903_c0), EC 2.6.1.42
   2-Oxoglutarate + L-Valine ⇌ L-Glutamate + 3-Methyl-2-oxobutanoate  (cytosol)
   Genes: HFBJIN_05660

3. L-Isoleucine:2-oxoglutarate aminotransferase (rxn01575_c0), EC 2.6.1.42
   2-Oxoglutarate + L-Isoleucine ⇌ L-Glutamate + 3MOP  (cytosol)
   Genes: HFBJIN_05660

4. 2-oxobutanoate:ferredoxin 2-oxidoreductase (CoA-propionylating) (rxn05940_c0), EC 1.2.7.1, 1.2.7.2
   CoA + 2-Oxobutyrate + 2 Oxidizedferredoxin → H+ + CO2 + Propionyl-CoA + 2 Reducedferredoxin  (cytosol)
   Genes: HFBJIN_10270 or HFBJIN_19340